Methane metabolism - Mycobacterium tuberculosis Erdman = ATCC 35801
KEGG pathway mtn00680
Organism: Mycobacterium tuberculosis Erdman = ATCC 35801 (Prokaryotes > Bacteria > Actinomycetota > Mycobacterium)
Projected from a reference pathway through KEGG orthologs, so not all of it need apply to this organism.
Class: Metabolism > Energy metabolism

Methane is metabolized principally by methanotrophs and methanogens in the global carbon cycle. Methanotrophs consume methane as the only source of carbon, while methanogens produce methane as a metabolic byproduct. Methylotrophs, which are microorganisms that can obtain energy for growth by oxidizing one-carbon compounds, such as methanol and methane, are situated between methanotrophs and methanogens. Methanogens can obtain energy for growth by converting a limited number of substrates to methane under anaerobic conditions. Three types of methanogenic pathways are known: CO2 to methane, methanol to methane, and acetate to methane. Methanogens use 2-mercaptoethanesulfonate (CoM; coenzyme M) as the terminal methyl carrier in methanogenesis and have four enzymes for CoM biosynthesis. Coenzyme B-Coenzyme M heterodisulfide reductase (Hdr), requiring for the final reaction steps of methanogenic pathway, is divided into two types: cytoplasmic HdrABC in most methanogens and membrane-bound HdrED in Methanosarcina species. In methanotrophs and methyltrophs methane is oxidized to form formaldehyde, which is at the diverging point for further oxidation to CO2 for energy source and assimilation for biosynthesis. There are three pathways that convert formaldehyde to C2 or C3 compounds: serine pathway, ribulose monophosphate pathway, and xylulose monophosphate pathway. The first two pathways are found in prokaryotes and the third is found in yeast. As a special case of methylotrophs, various amines can be used as carbon sources in trimethylamine metabolism.

Serine biosynthesis, glycerate-3P => serine (module M00020, complete in this genome)
(1) 3-Phospho-D-glycerate => 3-Phosphonooxypyruvate. 3-Phospho-D-glycerate + NAD+ <=> 3-Phosphonooxypyruvate + NADH + H+ (R01513, EC 1.1.1.95). Catalysed by D-3-phosphoglycerate dehydrogenase / 2-oxoglutarate reductase: serA2 (ERDMAN_0801), serA1 (ERDMAN_3283).
(2) 3-Phosphonooxypyruvate => O-Phospho-L-serine. O-Phospho-L-serine + 2-Oxoglutarate <=> 3-Phosphonooxypyruvate + L-Glutamate (R04173, EC 2.6.1.52). Catalysed by phosphoserine aminotransferase: serC (ERDMAN_0977).
(3) O-Phospho-L-serine => L-Serine. O-Phospho-L-serine + H2O <=> L-Serine + Orthophosphate (R00582, EC 3.1.3.3). Catalysed by phosphoserine phosphatase: serB2 (ERDMAN_3329).

F420 biosynthesis, archaea (module M00378, partly present)
(1) 5-Amino-6-(1-D-ribitylamino)uracil => 5-Amino-5-(4-hydroxybenzyl)-6-(D-ribitylimino)-5,6-dihydrouracil. 5-Amino-6-(1-D-ribitylamino)uracil + L-Tyrosine + S-Adenosyl-L-methionine <=> 5-Amino-5-(4-hydroxybenzyl)-6-(D-ribitylimino)-5,6-dihydrouracil + Iminoglycine + L-Methionine + 5'-Deoxyadenosine (R12161, EC 2.5.1.147). Catalysed by FO synthase: fbiC (ERDMAN_1316).
(2) 5-Amino-5-(4-hydroxybenzyl)-6-(D-ribitylimino)-5,6-dihydrouracil => 7,8-Didemethyl-8-hydroxy-5-deazariboflavin. 5-Amino-5-(4-hydroxybenzyl)-6-(D-ribitylimino)-5,6-dihydrouracil + S-Adenosyl-L-methionine <=> 7,8-Didemethyl-8-hydroxy-5-deazariboflavin + Ammonia + L-Methionine + 5'-Deoxyadenosine (R12162, EC 4.3.1.32). Catalysed by FO synthase: fbiC.
(3) New starting compound: (2S)-2-Phospholactate => (2S)-Lactyl-2-diphospho-5'-guanosine. (2S)-2-Phospholactate + GTP <=> (2S)-Lactyl-2-diphospho-5'-guanosine + Diphosphate (R09397, EC 2.7.7.68). Catalysed by 2-phospho-L-lactate/phosphoenolpyruvate guanylyltransferase: ERDMAN_3269.
(4) (2S)-Lactyl-2-diphospho-5'-guanosine + 7,8-Didemethyl-8-hydroxy-5-deazariboflavin => Coenzyme F420-0. 7,8-Didemethyl-8-hydroxy-5-deazariboflavin + (2S)-Lactyl-2-diphospho-5'-guanosine <=> Coenzyme F420-0 + GMP (R09398, EC 2.7.8.28). Catalysed by LPPG:FO 2-phospho-L-lactate transferase: fbiA (ERDMAN_3575).
(5) Coenzyme F420-0 => Coenzyme F420-1. Coenzyme F420-0 + GTP + L-Glutamate <=> Coenzyme F420-1 + GDP + Orthophosphate (R09399, EC 6.3.2.31). Catalysed by dehydro coenzyme F420 reductase / coenzyme F420-0:L-glutamate ligase / coenzyme F420-1:gamma-L-glutamate ligase: fbiB (ERDMAN_3576).
(6) Coenzyme F420-1 => Coenzyme F420. Coenzyme F420-1 + GTP + L-Glutamate <=> Coenzyme F420 + GDP + Orthophosphate (R09400, EC 6.3.2.34). Catalysed by dehydro coenzyme F420 reductase / coenzyme F420-0:L-glutamate ligase / coenzyme F420-1:gamma-L-glutamate ligase: fbiB.

Formaldehyde assimilation, ribulose monophosphate pathway (module M00345, partly present)
(1) D-Ribulose 5-phosphate + Formaldehyde => D-arabino-Hex-3-ulose 6-phosphate. Reaction R05338. No gene is listed for this step.
(2) D-arabino-Hex-3-ulose 6-phosphate => D-Fructose 6-phosphate. Reaction R05339. No gene is listed for this step.
(3) D-Fructose 6-phosphate => D-Fructose 1,6-bisphosphate. ATP + D-Fructose 6-phosphate <=> ADP + D-Fructose 1,6-bisphosphate (R00756, EC 2.7.1.11). Catalysed by 6-phosphofructokinase 2: pfkB (ERDMAN_2241); ATP-dependent phosphofructokinase / diphosphate-dependent phosphofructokinase: pfkA (ERDMAN_3299).
(4) D-Fructose 1,6-bisphosphate <=> D-Glyceraldehyde 3-phosphate. D-Fructose 1,6-bisphosphate <=> Glycerone phosphate + D-Glyceraldehyde 3-phosphate (R01068, EC 4.1.2.13). Catalysed by fructose-bisphosphate aldolase, class II: fba (ERDMAN_0403).

Further reactions
- Glycine => L-Serine. 5,10-Methylenetetrahydrofolate + Glycine + H2O <=> Tetrahydrofolate + L-Serine (R00945, EC 2.1.2.1). Catalysed by glycine hydroxymethyltransferase: glyA2 (ERDMAN_0083), glyA (ERDMAN_1225).
- 2-Phospho-D-glycerate <=> Phosphoenolpyruvate. 2-Phospho-D-glycerate <=> Phosphoenolpyruvate + H2O (R00658, EC 4.2.1.11). Catalysed by enolase 1/2/3: eno (ERDMAN_1139).
- Oxaloacetate => (S)-Malate. (S)-Malate + NAD+ <=> Oxaloacetate + NADH + H+ (R00342, EC 1.1.1.37). Catalysed by malate dehydrogenase: mdh (ERDMAN_1386).
- Acetate <=> Acetyl phosphate. ATP + Acetate <=> ADP + Acetyl phosphate (R00315, EC 2.7.2.1). Catalysed by acetate kinase: ackA (ERDMAN_0451).
- Acetyl phosphate <=> Acetyl-CoA. Acetyl-CoA + Orthophosphate <=> CoA + Acetyl phosphate (R00230, EC 2.3.1.8). Catalysed by phosphate acetyltransferase: pta (ERDMAN_0450).
- Acetate <=> Acetyl-CoA. ATP + Acetate + CoA <=> AMP + Diphosphate + Acetyl-CoA (R00235, EC 6.2.1.1). Catalysed by acetyl-CoA synthetase: acs (ERDMAN_4014).
- (2R)-3-Sulfolactate => 3-Sulfopyruvate. (2R)-3-Sulfolactate + NAD+ <=> 3-Sulfopyruvate + NADH + H+ (R07136, EC 1.1.1.37). Catalysed by malate dehydrogenase: mdh.
- D-Fructose 1,6-bisphosphate => D-Fructose 6-phosphate. D-Fructose 1,6-bisphosphate + H2O <=> D-Fructose 6-phosphate + Orthophosphate (R00762, EC 3.1.3.11). Catalysed by fructose-1,6-bisphosphatase II: glpX (ERDMAN_1231).
- L-Serine => 5,10-Methylenetetrahydromethanopterin. L-Serine + 5,6,7,8-Tetrahydromethanopterin <=> 5,10-Methylenetetrahydromethanopterin + Glycine + H2O (R09099, EC 2.1.2.1). Catalysed by glycine hydroxymethyltransferase: glyA2, glyA.
- 2-Phospho-D-glycerate <=> 3-Phospho-D-glycerate (R01518, EC 5.4.2.11). Catalysed by 2,3-bisphosphoglycerate-dependent phosphoglycerate mutase: gpm1 (ERDMAN_0535).
- Phosphoenolpyruvate => Enolpyruvoyl-2-diphospho-5'-guanosine. Phosphoenolpyruvate + GTP <=> Enolpyruvoyl-2-diphospho-5'-guanosine + Diphosphate (R12646, EC 2.7.7.105). Catalysed by 2-phospho-L-lactate/phosphoenolpyruvate guanylyltransferase: ERDMAN_3269.
- Enolpyruvoyl-2-diphospho-5'-guanosine + 7,8-Didemethyl-8-hydroxy-5-deazariboflavin => Dehydro coenzyme F420-0. Enolpyruvoyl-2-diphospho-5'-guanosine + 7,8-Didemethyl-8-hydroxy-5-deazariboflavin <=> GMP + Dehydro coenzyme F420-0 (R12648, EC 2.7.8.28). Catalysed by LPPG:FO 2-phospho-L-lactate transferase: fbiA.
- Dehydro coenzyme F420-0 => Coenzyme F420-0. Coenzyme F420-0 + FMN <=> Dehydro coenzyme F420-0 + Reduced FMN (R12720, EC 1.3.8.17). Catalysed by dehydro coenzyme F420 reductase / coenzyme F420-0:L-glutamate ligase / coenzyme F420-1:gamma-L-glutamate ligase: fbiB.
- S-(Hydroxymethyl)glutathione => S-Formylglutathione. S-(Hydroxymethyl)glutathione + NAD+ <=> S-Formylglutathione + NADH + H+ (R06983, EC 1.1.1.284). Catalysed by S-(hydroxymethyl)glutathione dehydrogenase / alcohol dehydrogenase: adhB (ERDMAN_0843).

Compounds on the reference map, across all species
CO2; Pyruvate; Acetyl-CoA; Acetate; Oxaloacetate; Glycine; Glyoxylate; Formate; L-Serine; Formaldehyde; Phosphoenolpyruvate; L-Tyrosine; D-Fructose 6-phosphate; Tetrahydrofolate; Glycerone phosphate; D-Glyceraldehyde 3-phosphate; Methanol; 5,10-Methylenetetrahydrofolate; (S)-Malate; Hydroxypyruvate; Glycerone; 3-Phospho-D-glycerate; D-Ribulose 5-phosphate; Methylamine; Acetyl phosphate; D-Xylulose 5-phosphate; CO; D-Glycerate; 2-Oxoadipate; D-Fructose 1,6-bisphosphate; Tyramine; Dimethylamine; Trimethylamine; Sulfoacetaldehyde; 2-Phospho-D-glycerate; Methanofuran; Coenzyme F420; Formylmethanofuran; O-Phospho-L-serine; S-Formylglutathione; N-Methyl-L-glutamate; Reduced coenzyme F420; Trimethylamine N-oxide; 5,6,7,8-Tetrahydromethanopterin; 5-Formyl-5,6,7,8-tetrahydromethanopterin; Methane; 3-Phosphonooxypyruvate; Coenzyme M; 2-(Methylthio)ethanesulfonate; 5,10-Methenyltetrahydromethanopterin; L-Malyl-CoA; 5,10-Methylenetetrahydromethanopterin; 5-Methyl-5,6,7,8-tetrahydromethanopterin; Coenzyme B; 5-Amino-6-(1-D-ribitylamino)uracil; Coenzyme M 7-mercaptoheptanoylthreonine-phosphate heterodisulfide; 3-Sulfopyruvate; D-arabino-Hex-3-ulose 6-phosphate; (2R)-O-Phospho-3-sulfolactate; (2R)-3-Sulfolactate; S-(Hydroxymethyl)glutathione; (R)-(Homo)2-citrate; 2-Oxopimelate; 2-Oxosuberate; 7-Oxoheptanoic acid; 7-Mercaptoheptanoic acid; 7-Mercaptoheptanoylthreonine; (-)-threo-Iso(homo)2-citrate; (R)-(Homo)3-citrate; (-)-threo-Iso(homo)3-citrate; 5-Methyl-H4SPT; Tetrahydrosarcinapterin; Coenzyme F420-3; Coenzyme F420-1; Coenzyme F420-0; 7,8-Didemethyl-8-hydroxy-5-deazariboflavin; (2S)-Lactyl-2-diphospho-5'-guanosine; (2S)-2-Phospholactate; cis-(Homo)2-aconitate; cis-(Homo)3-aconitate; gamma-Glutamyltyramine; (5-Formylfuran-3-yl)methyl phosphate; [5-(Aminomethyl)furan-3-yl]methyl phosphate; [5-(Aminomethyl)furan-3-yl]methyl diphosphate; (4-{4-[2-(gamma-L-Glutamylamino)ethyl]phenoxymethyl}furan-2-yl)methanamine; 5-Amino-5-(4-hydroxybenzyl)-6-(D-ribitylimino)-5,6-dihydrouracil; Dehydro coenzyme F420-0; Enolpyruvoyl-2-diphospho-5'-guanosine

Modules complete in this genome
- Serine biosynthesis, glycerate-3P => serine (M00020)

Related pathways
- Glycolysis / Gluconeogenesis; Pentose phosphate pathway; Glycine, serine and threonine metabolism; Lysine biosynthesis; Glyoxylate and dicarboxylate metabolism; Other carbon fixation pathways; Riboflavin metabolism; Folate biosynthesis; Nitrogen metabolism; Sulfur metabolism
